Pyrimidine metabolism in Synechococcus sp. (strain ATCC 27264 / PCC 7002 / PR-6)
Subsystem of Path2Models BMID000000140834, a genome-scale metabolic model of Synechococcus sp. (strain ATCC 27264 / PCC 7002 / PR-6). It holds 39 reactions and 39 genes.
The model assigns no subsystems; reactions are grouped by the KEGG pathway of their KEGG reaction, so a group may be only a fragment of its pathway. Arrows are two-way because the pipeline did not curate directions.

1. ATP:UMP phosphotransferase, EC 2.7.4.14, 2.7.4.22, 2.7.4.25, 2.7.4.4
   UDP + ADP <-> ATP + UMP(2-)  (intracellular)
   Genes: SYNPCC7002_A0953 or SYNPCC7002_A0343
   KEGG R00158

2. UMP:diphosphate phospho-alpha-D-ribosyltransferase, EC 2.4.2.9
   uracil + 5-phosphoribosyl diphosphate <-> diphosphate(3-) + UMP(2-)  (intracellular)
   Genes: SYNPCC7002_A1689 or SYNPCC7002_A1692
   KEGG R00966

3. Orotidine-5'-phosphate:diphosphate phospho-alpha-D-ribosyl-transferase, EC 2.4.2.10
   orotate + 5-phosphoribosyl diphosphate <-> diphosphate(3-) + orotidine 5'-phosphate(3-)  (intracellular)
   Genes: SYNPCC7002_A0610 or SYNPCC7002_A1206
   KEGG R01870

4. orotidine-5'-phosphate carboxy-lyase (UMP-forming), EC 4.1.1.23
   H(+) + orotidine 5'-phosphate(3-) <-> CO(2) + UMP(2-)  (intracellular)
   Genes: SYNPCC7002_A0547 or SYNPCC7002_A0610
   KEGG R00965

5. Uridine 5'-monophosphate phosphohydrolase, EC 3.1.3.1, 3.1.3.2, 3.1.3.25, 3.1.3.31, 3.1.3.5, 3.1.4.16
   H2O + UMP(2-) <-> uridine + phosphate  (intracellular)
   Genes: SYNPCC7002_A0492 or SYNPCC7002_A1437
   KEGG R00963

6. Uridine triphosphate pyrophosphohydrolase, EC 3.1.3.31, 3.1.4.1, 3.6.1.19, 3.6.1.23, 3.6.1.8, 3.6.1.9
   H(+) + diphosphate(3-) + UMP(2-) <-> UTP (3-) + H2O  (intracellular)
   Genes: SYNPCC7002_A0601 or SYNPCC7002_A0789
   KEGG R00662

7. UTP:RNA uridylyltransferase, EC 2.7.7.48, 2.7.7.52, 2.7.7.6
   diphosphate(3-) + A 3'-phosphopolynucleotide <-> UTP (3-) + A 3'-phosphopolynucleotide  (intracellular)
   Genes: SYNPCC7002_A0614 or SYNPCC7002_A1042 or SYNPCC7002_A2043 or SYNPCC7002_A2044 or SYNPCC7002_A2045
   KEGG R00443

8. polyribonucleotide:phosphate uridylyltransferase, EC 2.7.7.8
   UDP + A 3'-phosphopolynucleotide <-> A 3'-phosphopolynucleotide + phosphate  (intracellular)
   Genes: SYNPCC7002_A1066
   KEGG R00438

9. CTP:RNA cytidylyltransferase (DNA-directed), EC 2.7.7.48, 2.7.7.6
   A 3'-phosphopolynucleotide + CTP(3-) <-> diphosphate(3-) + A 3'-phosphopolynucleotide  (intracellular)
   Genes: SYNPCC7002_A0614 or SYNPCC7002_A1042 or SYNPCC7002_A2043 or SYNPCC7002_A2044 or SYNPCC7002_A2045
   KEGG R00442

10. polyribonucleotide:phosphate cytidylyltransferase, EC 2.7.7.8
   CDP + A 3'-phosphopolynucleotide <-> A 3'-phosphopolynucleotide + phosphate  (intracellular)
   Genes: SYNPCC7002_A1066
   KEGG R00440

11. Deoxycytidine triphosphate:DNA deoxynucleotidyltransferase (DNA-directed), EC 2.7.7.7
   diphosphate(3-) + DNA <-> dCTP(3-) + DNA  (intracellular)
   Genes: SYNPCC7002_A1256 or SYNPCC7002_A1263 or SYNPCC7002_A1280 or SYNPCC7002_A1408 or SYNPCC7002_A1567 or SYNPCC7002_A1704 or SYNPCC7002_A2384
   KEGG R00377

12. ATP:dCDP phosphotransferase, EC 2.7.4.6
   H(+) + ATP + dCDP <-> dCTP(3-) + ADP  (intracellular)
   Genes: SYNPCC7002_A0814
   KEGG R02326

13. dCTP aminohydrolase, EC 3.5.4.13, 3.5.4.14
   H(+) + H2O + dCTP(3-) <-> NH4(+) + dUTP(3-)  (intracellular)
   Genes: SYNPCC7002_A1310
   KEGG R02325

14. dUTP nucleotidohydrolase, EC 3.6.1.19, 3.6.1.23
   H2O + dUTP(3-) <-> H(+) + diphosphate(3-) + dUMP  (intracellular)
   Genes: SYNPCC7002_A0155 or SYNPCC7002_A0601 or SYNPCC7002_A0789
   KEGG R02100

15. ATP:dUMP phosphotransferase, EC 2.7.4.14, 2.7.4.22, 2.7.4.25, 2.7.4.4, 2.7.4.9, 2.7.4.-
   dUDP + ADP <-> dUMP + ATP  (intracellular)
   Genes: SYNPCC7002_A1316
   KEGG R02098

16. deoxythymidine triphosphate:DNA deoxynucleotidyltransferase (DNA-directed), EC 2.7.7.7
   diphosphate(3-) + DNA <-> dTTP(3-) + DNA  (intracellular)
   Genes: SYNPCC7002_A1256 or SYNPCC7002_A1263 or SYNPCC7002_A1280 or SYNPCC7002_A1408 or SYNPCC7002_A1567 or SYNPCC7002_A1704 or SYNPCC7002_A2384
   KEGG R00378

17. ATP:dTDP phosphotransferase, EC 2.7.4.6
   H(+) + dTDP + ATP <-> dTTP(3-) + ADP  (intracellular)
   Genes: SYNPCC7002_A0814
   KEGG R02093

18. ATP:dUDP phosphotransferase, EC 2.7.4.6
   H(+) + ATP + dUDP <-> dUTP(3-) + ADP  (intracellular)
   Genes: SYNPCC7002_A0814
   KEGG R02331

19. CTP aminohydrolase, EC 3.5.4.13
   H(+) + H2O + CTP(3-) <-> UTP (3-) + NH4(+)  (intracellular)
   Genes: SYNPCC7002_A1310
   KEGG R00568

20. UTP:ammonia ligase (ADP-forming), EC 6.3.4.2
   2 H(+) + CTP(3-) + ADP + phosphate <-> UTP (3-) + NH4(+) + ATP  (intracellular)
   Genes: SYNPCC7002_A1420
   KEGG R00571

21. ATP:UDP phosphotransferase, EC 2.7.4.6
   H(+) + UDP + ATP <-> UTP (3-) + ADP  (intracellular)
   Genes: SYNPCC7002_A0814
   KEGG R00156

22. UTP:L-glutamine amido-ligase (ADP-forming), EC 6.3.4.2
   2 H(+) + CTP(3-) + ADP + L-glutamate + phosphate <-> UTP (3-) + H2O + ATP + L-glutamine zwitterion  (intracellular)
   Genes: SYNPCC7002_A1420
   KEGG R00573

23. hydrogen-carbonate:L-glutamine amido-ligase (ADP-forming, carbamate-phosphorylating), EC 6.3.5.5
   H2O + 2 ATP + L-glutamine zwitterion + bicarbonate <-> 2 H(+) + carbamoyl phosphate(2-) + 2 ADP + L-glutamate + phosphate  (intracellular)
   Genes: SYNPCC7002_A2488 or SYNPCC7002_A2505
   KEGG R00575

24. carbamoyl-phosphate:L-aspartate carbamoyltransferase, EC 2.1.3.2
   H(+) + N-carbamoyl-L-aspartate(2-) + phosphate <-> carbamoyl phosphate(2-) + L-aspartate(1-)  (intracellular)
   Genes: SYNPCC7002_A0884
   KEGG R01397

25. (S)-dihydroorotate:fumarate oxidoreductase, EC 1.3.98.1
   orotate + succinate(2-) <-> (S)-dihydroorotate + fumarate(2-)  (intracellular)
   Genes: SYNPCC7002_A1442 or SYNPCC7002_A2195
   KEGG R01867

26. (S)-dihydroorotate amidohydrolase, EC 3.5.2.3
   H2O + (S)-dihydroorotate <-> H(+) + N-carbamoyl-L-aspartate(2-)  (intracellular)
   Genes: SYNPCC7002_A2070 or SYNPCC7002_A2097
   KEGG R01993

27. (S)-dihydroorotate:quinone oxidoreductase, EC 1.3.5.2
   orotate + a quinol <-> a quinone + (S)-dihydroorotate  (intracellular)
   Genes: SYNPCC7002_A1442 or SYNPCC7002_A2195
   KEGG R01868

28. (S)-dihydroorotate:NAD+ oxidoreductase, EC 1.3.1.14, 1.3.3.2, 1.3.99.11
   H(+) + NADH(2-) + orotate <-> (S)-dihydroorotate + NAD(+)  (intracellular)
   Genes: SYNPCC7002_A1442 or SYNPCC7002_A2195
   KEGG R01869

29. ATP:CDP phosphotransferase, EC 2.7.4.3, 2.7.4.6
   H(+) + CDP + ATP <-> CTP(3-) + ADP  (intracellular)
   Genes: SYNPCC7002_A0814
   KEGG R00570

30. ATP:CMP phosphotransferase, EC 2.7.4.14, 2.7.4.25, 2.7.4.3
   CDP + ADP <-> ATP + CMP  (intracellular)
   Genes: SYNPCC7002_A0343
   KEGG R00512

31. Cytidine-5'-monophosphate phosphohydrolase, EC 3.1.3.1, 3.1.3.2, 3.1.3.5
   H2O + CMP <-> cytidine + phosphate  (intracellular)
   Genes: SYNPCC7002_A0492 or SYNPCC7002_A1437
   KEGG R00511

32. ATP:dTMP phosphotransferase, EC 2.7.4.12, 2.7.4.9
   dTDP + ADP <-> dTMP + ATP  (intracellular)
   Genes: SYNPCC7002_A1316
   KEGG R02094

33. Thymidylate 5'-phosphohydrolase, EC 3.1.3.35, 3.1.3.5
   H2O + dTMP <-> thymidine + phosphate  (intracellular)
   Genes: SYNPCC7002_A0492 or SYNPCC7002_A1437
   KEGG R01569

34. 2'-Deoxyuridine 5'-diphosphate:oxidized-thioredoxin 2'-oxidoreductase, EC 1.17.4.1
   thioredoxin + UDP <-> thioredoxin disulfide + H2O + dUDP  (intracellular)
   Genes: SYNPCC7002_A0382 or SYNPCC7002_A1350
   KEGG R02018

35. NADPH:oxidized-thioredoxin oxidoreductase, EC 1.6.4.5, 1.8.1.9
   H(+) + thioredoxin disulfide + NADPH <-> thioredoxin + NADP(+)  (intracellular)
   Genes: SYNPCC7002_A0792
   KEGG R02016

36. 2'-Deoxycytidine diphosphate:oxidized-thioredoxin 2'-oxidoreductase, EC 1.17.4.1
   thioredoxin + CDP <-> thioredoxin disulfide + H2O + dCDP  (intracellular)
   Genes: SYNPCC7002_A0382 or SYNPCC7002_A1350
   KEGG R02024

37. ATP:dCMP phosphotransferase, EC 2.7.4.14, 2.7.4.25, 2.7.4.-
   dCDP + ADP <-> dCMP(2-) + ATP  (intracellular)
   Genes: SYNPCC7002_A0343
   KEGG R01665

38. 2'-Deoxycytidine 5'-monophosphate phosphohydrolase, EC 3.1.3.-, 3.1.3.5
   H2O + dCMP(2-) <-> 2'-deoxycytidine + phosphate  (intracellular)
   Genes: SYNPCC7002_A0492 or SYNPCC7002_A1437
   KEGG R01664

39. dCDP nucleotidohydrolase, EC 3.6.1.12, 3.6.1.15, 3.6.1.19, 3.6.1.6, 3.6.1.9
   H2O + dCDP <-> H(+) + dCMP(2-) + phosphate  (intracellular)
   Genes: SYNPCC7002_A0343
   KEGG R01667

Genes: SYNPCC7002_A0382, SYNPCC7002_A1350, SYNPCC7002_A0953, SYNPCC7002_A0343, SYNPCC7002_A2488, SYNPCC7002_A2505, SYNPCC7002_A0884, SYNPCC7002_A2070, SYNPCC7002_A2097, SYNPCC7002_A1442, SYNPCC7002_A2195, SYNPCC7002_A0610, SYNPCC7002_A1206, SYNPCC7002_A1066, SYNPCC7002_A0614, SYNPCC7002_A1042, SYNPCC7002_A2043, SYNPCC7002_A2044, SYNPCC7002_A2045, SYNPCC7002_A0814, SYNPCC7002_A1310, SYNPCC7002_A1420, SYNPCC7002_A1689, SYNPCC7002_A1692, SYNPCC7002_A0492, SYNPCC7002_A1437, SYNPCC7002_A0792, SYNPCC7002_A1256, SYNPCC7002_A1263, SYNPCC7002_A1280, SYNPCC7002_A1408, SYNPCC7002_A1567, SYNPCC7002_A1704, SYNPCC7002_A2384, SYNPCC7002_A0155, SYNPCC7002_A0601, SYNPCC7002_A0789, SYNPCC7002_A1316, SYNPCC7002_A0547